Lactobacillus rhamnosus strain Lrh26 (Tjmoutinho/Lactobacillus): Taurine and hypotaurine metabolism
Organism: Lacticaseibacillus rhamnosus
3 reactions and 4 genes.
The model file names no subsystems; reactions are grouped by the subsystem or pathway that their identifiers have in BiGG, VMH, KEGG or MetaCyc, so a group may be only a fragment of its pathway.

- ATP + Acetate ⇌ ADP + Acetylphosphate in the cytosol. ATP:acetate phosphotransferase (EC 2.7.2.1, 2.7.2.15), encoded by 47715_._142_._peg_._776 or 47715_._142_._peg_._90.
- Phosphate + Acetyl-CoA ⇌ CoA + Acetylphosphate in the cytosol. acetyl-CoA:phosphate acetyltransferase (EC 2.3.1.8), encoded by 47715_._142_._peg_._2135.
- L-Arginine + Taurine ⇌ Ornithine + Taurocyamine in the cytosol. L-arginine:taurine amidinotransferase (EC 2.1.4.1), encoded by 47715_._142_._peg_._378.